AGORA2 Streptococcus agalactiae CCUG 49086: Alanine and aspartate metabolism
Organism: Streptococcus agalactiae CCUG 49086
8 reactions and 8 genes.

- L-alanine <=> D-alanine in the cytosol. Alanine Racemase (EC 5.1.1.1), encoded by 1105270.3.1454.peg.
- 2 D-alanine + ATP => ADP + D-Alanyl-D-alanine + H+ + phosphate in the cytosol. D-alanine--D-alanine ligase (EC 6.3.2.4), no gene assigned.
- N-acetyl-L-aspartate(2-) + H2O => Acetate + L-aspartate in the cytosol. N-Acetyl-L-Aspartate Amidohydrolase (EC 3.5.1.15), encoded by SAG0078_RS114280.
- L-aspartate + ATP + L-citrulline <=> AMP + N(omega)-(L-Arginino)succinate + H+ + Diphosphate in the cytosol. argininosuccinate synthase, reversible (EC 6.3.4.5), encoded by 1105270.3.33_23.peg.
- N(omega)-(L-Arginino)succinate <=> L-arginine + Fumarate in the cytosol. Argininosuccinate Lyase (EC 4.3.2.1), encoded by 1105270.3.1024_25.peg or 1105270.3.32_26.peg.
- L-aspartate + ATP + Ammonium => AMP + L-asparagine + H+ + Diphosphate in the cytosol. asparagine synthetase (EC 6.3.1.1), encoded by 1105270.3.405.peg.
- L-asparagine + H2O => L-aspartate + Ammonium in the cytosol. L-Asparagine Amidohydrolase / Cyanoamino Acid Metabolism / Nitrogen Metabolism Ec:3.5.1.1 Ec:3.5.1.38, encoded by 1105270.3.1449_15.peg.
- 2-Oxoglutarate + L-aspartate <=> L-glutamate + Oxaloacetate in the cytosol. Aspartate Transaminase (EC 2.6.1.1), encoded by 1105270.3.176.peg.

Genes: 1105270.3.1454.peg, 1105270.3.1024_25.peg, 1105270.3.32_26.peg, 1105270.3.33_23.peg, 1105270.3.405.peg, 1105270.3.176.peg, SAG0078_RS114280, 1105270.3.1449_15.peg